One subsystem of iMM904 (silicolife/yeastchassis), a genome-scale metabolic model of Saccharomyces cerevisiae S288C: 22 reactions and 29 genes.

1. enolase, EC 4.2.1.11
   D Glycerate 2 phosphate <=> H2O + Phosphoenolpyruvate  (cytosol)
   Genes: ERR2 [YPL281C] or ENO1 [YGR254W] or ENO2 [YHR174W] or ERR1 [YOR393W] or ERR3 [YMR323W]

2. pyruvate kinase, EC 2.7.1.40
   ADP + H + Phosphoenolpyruvate => ATP + Pyruvate  (cytosol)
   Genes: CDC19 [YAL038W] or PYK2 [YOR347C]

3. D Fructose 1 phosphate D glyceraldehyde 3 phosphate lyase, EC 4.1.2.13
   D Fructose 1 phosphate <=> Dihydroxyacetone phosphate + D Glyceraldehyde  (cytosol)
   Genes: FBA1 [YKL060C]

4. fructose bisphosphate aldolase, EC 4.1.2.13
   D Fructose 1 6 bisphosphate <=> Dihydroxyacetone phosphate + Glyceraldehyde 3 phosphate  (cytosol)
   Genes: FBA1 [YKL060C]

5. Sedoheptulose 1 7 bisphosphate D glyceraldehyde 3 phosphate lyase, EC 4.1.2.13
   Sedoheptulose 1 7 bisphosphate <=> Dihydroxyacetone phosphate + D Erythrose 4 phosphate  (cytosol)
   Genes: FBA1 [YKL060C]

6. triose phosphate isomerase, EC 5.3.1.1
   Dihydroxyacetone phosphate <=> Glyceraldehyde 3 phosphate  (cytosol)
   Genes: TPI1 [YDR050C]

7. glyceraldehyde 3 phosphate dehydrogenase, EC 1.2.1.12
   Glyceraldehyde 3 phosphate + NAD+ + Phosphate <=> 3 Phospho D glyceroyl phosphate + H + Nicotinamide adenine dinucleotide reduced  (cytosol)
   Genes: TDH1 [YJL052W] or TDH2 [YJR009C] or TDH3 [YGR192C]

8. Diphosphoglyceromutase, EC 5.4.2.4
   3 Phospho D glyceroyl phosphate <=> 2 3 Disphospho D glycerate + H  (cytosol)
   Genes: GPM1 [YKL152C]

9. phosphoglycerate kinase, EC 2.7.2.3
   3 Phospho D glycerate + ATP <=> 3 Phospho D glyceroyl phosphate + ADP  (cytosol)
   Genes: PGK1 [YCR012W]

10. Glucokinase, EC 2.7.1.2
   ATP + D Glucose => ADP + beta D glucose 6 phosphate + H  (cytosol)
   Genes: GLK1 [YCL040W]

11. Glucose 6 phosphate isomerase, EC 5.3.1.9
   D Glucose 6 phosphate <=> beta D glucose 6 phosphate  (cytosol)
   Genes: PGI1 [YBR196C]

12. Glucose 6 phosphate isomerase, EC 5.3.1.9
   beta D glucose 6 phosphate <=> D Fructose 6 phosphate  (cytosol)
   Genes: PGI1 [YBR196C]

13. phosphofructokinase, EC 2.7.1.11
   ATP + D Fructose 6 phosphate => ADP + D Fructose 1 6 bisphosphate + H  (cytosol)
   Genes: PFK1 [YGR240C] and PFK2 [YMR205C]

14. glucose 6 phosphate isomerase, EC 5.3.1.9
   D Glucose 6 phosphate <=> D Fructose 6 phosphate  (cytosol)
   Genes: PGI1 [YBR196C]

15. hexokinase D glucoseATP, EC 2.7.1.1
   ATP + D Glucose => ADP + D Glucose 6 phosphate + H  (cytosol)
   Genes: HXK1 [YFR053C] or HXK2 [YGL253W] or GLK1 [YCL040W]

16. hexokinase D mannoseATP, EC 2.7.1.7
   ATP + D Mannose => ADP + H + D Mannose 6 phosphate  (cytosol)
   Genes: HXK1 [YFR053C] or HXK2 [YGL253W]

17. hexokinase D fructoseATP, EC 2.7.1.1
   ATP + D Fructose => ADP + D Fructose 6 phosphate + H  (cytosol)
   Genes: HXK1 [YFR053C] or HXK2 [YGL253W]

18. pyruvate dehydrogenase dihydrolipoamide dehydrogenase, EC 1.8.1.4
   Dihydrolipoamide + NAD+ => H + Lipoamide + Nicotinamide adenine dinucleotide reduced  (mitochondria)
   Genes: KGD1 [YIL125W] and KGD2 [YDR148C] and LPD1 [YFL018C]

19. pyruvate dehydrogenase, EC 1.2.4.1
   CoA + NAD+ + Pyruvate => Acetyl CoA + CO2 + Nicotinamide adenine dinucleotide reduced  (mitochondria)
   Genes: (PDB1 [YBR221C] and PDA1 [YER178W]) and LAT1 [YNL071W] and LPD1 [YFL018C] and PDX1 [YGR193C]

20. Phosphofructokinase, EC 2.7.1.11
   ATP + D Tagatose 6 phosphate => ADP + H + D Tagatose 1 6 biphosphate  (cytosol)
   Genes: PFK1 [YGR240C] and PFK2 [YMR205C]

21. phosphofructokinase s7p, EC 2.7.1.11
   ATP + Sedoheptulose 7 phosphate => ADP + H + Sedoheptulose 1 7 bisphosphate  (cytosol)
   Genes: PFK1 [YGR240C] and PFK2 [YMR205C]

22. phosphoglycerate mutase, EC 5.4.2.1
   D Glycerate 2 phosphate <=> 3 Phospho D glycerate  (cytosol)
   Genes: GPM1 [YKL152C] or GPM2 [YDL021W] or GPM3 [YOL056W]

Genes: GPM1, ERR2, ENO1, ENO2, ERR1, ERR3, FBA1, PGI1, TDH1, TDH2, TDH3, GLK1, HXK1, HXK2, KGD1, KGD2, LPD1, PDB1, PDA1, LAT1, PDX1, PFK1, PFK2, PGK1, GPM2, GPM3, CDC19, PYK2, TPI1

Subsystem: GlycolysisGluconeogenesis